Glycerophospholipid metabolism in Helicobacter pylori GAM105Ai (part 2 of 2)
Subsystem of AGORA2 Helicobacter pylori GAM105Ai, a genome-scale metabolic model of Helicobacter pylori GAM105Ai, version 2.01. It holds 148 reactions and 32 genes.
Reactions are grouped by the subsystem they have in other AGORA2 strains.

75. anteisopentadecanoyl-CDPdiacylglycerolsn-glycerol-3-phosphate 3-phosphatidyltransferase, EC 2.7.8.5
   CDP-1,2-dianteisopentadecanoylglycerol (12-methyl-tetradecanoyl, anteiso-C15) + Glycerol 3-phosphate → CMP + proton + Phosphatidylglycerophosphate (12-methyl-tetradecanoyl, anteiso-C15)  (cytoplasm)
   Genes: WP_025452080.1 or HMPREF1394_RS0102245
   MetaNetX MNXR28720

76. anteisopentadecanoyl-Phosphatidylglycerophosphate phosphohydrolase, EC 3.1.3.27
   Water + Phosphatidylglycerophosphate (12-methyl-tetradecanoyl, anteiso-C15) → Phosphatidylglycerol (12-methyl-tetradecanoyl, anteiso-C15) + hydrogenphosphate  (cytoplasm)
   Genes: WP_001928785.1 or HMPREF1394_RS10480
   MetaNetX MNXR28726

77. anteisopentadecanoyl-CDPdiacylglycerol-serine O-phosphatidyltransferase, EC 2.7.8.8
   CDP-1,2-dianteisopentadecanoylglycerol (12-methyl-tetradecanoyl, anteiso-C15) + L-serine → CMP + proton + Phosphatidylserine (12-methyl-tetradecanoyl, anteiso-C15)  (cytoplasm)
   Genes: WP_001928075.1 or HMPREF1394_RS07380
   MetaNetX MNXR28687

78. anteisopentadecanoyl-phosphatidylserine decarboxylase, EC 4.1.1.65
   proton + Phosphatidylserine (12-methyl-tetradecanoyl, anteiso-C15) → Carbon dioxide + Phosphatidylethanolamine (12-methyl-tetradecanoyl, anteiso-C15)  (cytoplasm)
   Genes: WP_001927168.1
   MetaNetX MNXR28693

79. anteisopentadecanoyl-glycerol-3-phosphate O-acyltransferase, EC 2.3.1.15
   fa4coa,Anteiso-C15:0 CoA Anteisopentadecanoyl-CoA + Glycerol 3-phosphate + proton → 1-anteisopentadecanoyl-sn-glycerol 3-phosphate (12-methyl-tetradecanoyl, anteiso-C15) + Coenzyme A  (cytoplasm)
   Genes: WP_025448286.1 or (HMPREF1394_RS05345 and HMPREF1394_RS02915)
   MetaNetX MNXR28666

80. anteisoheptadecanoyl-1-acylglycerol-3-phosphate O-acyltransferase, EC 2.3.1.51
   1-anteisoheptadecanoyl-sn-glycerol 3-phosphate (14-methyl-hexadecanoyl, anteiso-C17) + fa12coa,Anteiso-C17:0 CoA Anteisoheptadecanoyl-CoA → Coenzyme A + 1,2-dianteisoheptadecanoyl-sn-glycerol 3-phosphate (14-methyl-hexadecanoyl, anteiso-C17)  (cytoplasm)
   Genes: HMPREF1394_RS03235
   MetaNetX MNXR28671

81. anteisoheptadecanoyl-phosphatidate cytidylyltransferase, EC 2.7.7.41
   CTP + proton + 1,2-dianteisoheptadecanoyl-sn-glycerol 3-phosphate (14-methyl-hexadecanoyl, anteiso-C17) → CDP-1,2-dianteisoheptadecanoylglycerol (14-methyl-hexadecanoyl, anteiso-C17) + Diphosphate  (cytoplasm)
   Genes: HMPREF1394_RS05275 or WP_000656951.1
   MetaNetX MNXR80502

82. anteisoheptadecanoyl-CDPdiacylglycerolsn-glycerol-3-phosphate 3-phosphatidyltransferase, EC 2.7.8.5
   CDP-1,2-dianteisoheptadecanoylglycerol (14-methyl-hexadecanoyl, anteiso-C17) + Glycerol 3-phosphate → CMP + proton + Phosphatidylglycerophosphate (14-methyl-hexadecanoyl, anteiso-C17)  (cytoplasm)
   Genes: HMPREF1394_RS0102245 or WP_025452080.1
   MetaNetX MNXR28717

83. anteisoheptadecanoyl-Phosphatidylglycerophosphate phosphohydrolase, EC 3.1.3.27
   Water + Phosphatidylglycerophosphate (14-methyl-hexadecanoyl, anteiso-C17) → Phosphatidylglycerol (14-methyl-hexadecanoyl, anteiso-C17) + hydrogenphosphate  (cytoplasm)
   Genes: HMPREF1394_RS10480 or WP_001928785.1
   MetaNetX MNXR28723

84. anteisoheptadecanoyl-CDPdiacylglycerol-serine O-phosphatidyltransferase, EC 2.7.8.8
   CDP-1,2-dianteisoheptadecanoylglycerol (14-methyl-hexadecanoyl, anteiso-C17) + L-serine → CMP + proton + Phosphatidylserine (14-methyl-hexadecanoyl, anteiso-C17)  (cytoplasm)
   Genes: WP_001928075.1 or HMPREF1394_RS07380
   MetaNetX MNXR28684

85. anteisoheptadecanoyl-phosphatidylserine decarboxylase, EC 4.1.1.65
   proton + Phosphatidylserine (14-methyl-hexadecanoyl, anteiso-C17) → Carbon dioxide + Phosphatidylethanolamine (14-methyl-hexadecanoyl, anteiso-C17)  (cytoplasm)
   Genes: WP_001927168.1
   MetaNetX MNXR28690

86. anteisoheptadecanoyl-glycerol-3-phosphate O-acyltransferase, EC 2.3.1.15
   fa12coa,Anteiso-C17:0 CoA Anteisoheptadecanoyl-CoA + Glycerol 3-phosphate → 1-anteisoheptadecanoyl-sn-glycerol 3-phosphate (14-methyl-hexadecanoyl, anteiso-C17) + Coenzyme A  (cytoplasm)
   Genes: WP_025448286.1 or (HMPREF1394_RS02915 and HMPREF1394_RS05345)
   MetaNetX MNXR28663

87. N-Acyl-L-amino-acid amidohydrolase
   N-Acyl-L-amino acid + Water ⇌ R total + proton + L-2-Amino acid  (cytoplasm)
   Genes: WP_001927613.1

88. 6-carboxyhexanoate-CoA ligase, EC 6.2.1.14
   ATP + Coenzyme A + Pimelate → AMP + Pimeloyl-CoA + Diphosphate  (cytoplasm)
   MetaNetX MNXR1141

89. Choline dehydrogenase (NADP)
   Choline + Nicotinamide adenine dinucleotide phosphate ⇌ betaine aldehyde + proton + Nicotinamide adenine dinucleotide phosphate - reduced  (cytoplasm)
   Genes: HMPREF1394_RS06010 or WP_025452057.1 or HMPREF1394_RS03080

90. diacylglycerol kinase (n-C12:0), EC 2.7.1.107
   1,2-Diacyl-sn-glycerol (didodecanoyl, n-C12:0) + ATP → ADP + proton + 1,2-didodecanoyl-sn-glycerol 3-phosphate  (cytoplasm)
   Genes: WP_001928560.1 or HMPREF1394_RS09460
   MetaNetX MNXR94179

91. CDP-diacylglycerol synthetase (n-C12:0), EC 2.7.7.41
   CTP + proton + 1,2-didodecanoyl-sn-glycerol 3-phosphate → CDP-1,2-didodecanoylglycerol + Diphosphate  (cytoplasm)
   Genes: HMPREF1394_RS05275 or WP_000656951.1
   MetaNetX MNXR68647

92. CDP-Diacylglycerol pyrophostatase (n-C12:0), EC 3.6.1.26
   CDP-1,2-didodecanoylglycerol + Water → CMP + 2 proton + 1,2-didodecanoyl-sn-glycerol 3-phosphate  (cytoplasm)
   Genes: HMPREF1394_RS09835
   MetaNetX MNXR68488

93. Phosphatidylglycerol synthase (n-C12:0), EC 2.7.8.5
   CDP-1,2-didodecanoylglycerol + Glycerol 3-phosphate → CMP + proton + Phosphatidylglycerophosphate (didodecanoyl, n-C12:0)  (cytoplasm)
   Genes: HMPREF1394_RS0102245 or WP_025452080.1
   MetaNetX MNXR69692

94. phosphatidylglycerol phosphate phosphatase (n-C14:0), EC 3.1.3.27
   Water + Phosphatidylglycerophosphate (didodecanoyl, n-C12:0) → Phosphatidylglycerol (didodecanoyl, n-C12:0) + hydrogenphosphate  (cytoplasm)
   Genes: HMPREF1394_RS10480 or WP_001928785.1
   MetaNetX MNXR69680

95. Phosphatidylserine syntase (n-C12:0), EC 2.7.8.8
   CDP-1,2-didodecanoylglycerol + L-serine → CMP + proton + phosphatidylserine (didodecanoyl, n-C12:0)  (cytoplasm)
   Genes: HMPREF1394_RS07380 or WP_001928075.1
   MetaNetX MNXR69812

96. Phosphatidylserine decarboxylase (n-C12:0), EC 4.1.1.65
   proton + phosphatidylserine (didodecanoyl, n-C12:0) → Carbon dioxide + phosphatidylethanolamine (didodecanoyl, n-C12:0)  (cytoplasm)
   Genes: WP_001927168.1
   MetaNetX MNXR84034

97. diacylglycerol kinase (n-C14:0), EC 2.7.1.107
   1,2-Diacyl-sn-glycerol (ditetradecanoyl, n-C14:0) + ATP → ADP + proton + 1,2-ditetradecanoyl-sn-glycerol 3-phosphate  (cytoplasm)
   Genes: HMPREF1394_RS09460 or WP_001928560.1
   MetaNetX MNXR94180

98. diacylglycerol kinase (n-C14:1), EC 2.7.1.107
   1,2-Diacyl-sn-glycerol (ditetradec-7-enoyl, n-C14:1) + ATP → ADP + proton + 1,2-ditetradec-7-enoyl-sn-glycerol 3-phosphate  (cytoplasm)
   Genes: HMPREF1394_RS09460 or WP_001928560.1
   MetaNetX MNXR94181

99. CDP-diacylglycerol synthetase (n-C14:1), EC 2.7.7.41
   CTP + proton + 1,2-ditetradec-7-enoyl-sn-glycerol 3-phosphate → CDP-1,2-ditetradec-7-enoylglycerol + Diphosphate  (cytoplasm)
   Genes: WP_000656951.1 or HMPREF1394_RS05275
   MetaNetX MNXR68649

100. CDP-Diacylglycerol pyrophostatase (n-C14:1), EC 3.6.1.26
   CDP-1,2-ditetradec-7-enoylglycerol + Water → CMP + 2 proton + 1,2-ditetradec-7-enoyl-sn-glycerol 3-phosphate  (cytoplasm)
   Genes: HMPREF1394_RS09835
   MetaNetX MNXR68490

101. Phosphatidylglycerol synthase (n-C14:1), EC 2.7.8.5
   CDP-1,2-ditetradec-7-enoylglycerol + Glycerol 3-phosphate → CMP + proton + Phosphatidylglycerophosphate (ditetradec-7-enoyl, n-C14:1)  (cytoplasm)
   Genes: WP_025452080.1 or HMPREF1394_RS0102245
   MetaNetX MNXR69694

102. phosphatidylglycerol phosphate phosphatase (n-C14:1), EC 3.1.3.27
   Water + Phosphatidylglycerophosphate (ditetradec-7-enoyl, n-C14:1) → Phosphatidylglycerol (ditetradec-7-enoyl, n-C14:1) + hydrogenphosphate  (cytoplasm)
   Genes: WP_001928785.1 or HMPREF1394_RS10480
   MetaNetX MNXR94244

103. Phosphatidylserine syntase (n-C14:1), EC 2.7.8.8
   CDP-1,2-ditetradec-7-enoylglycerol + L-serine → CMP + proton + phosphatidylserine (ditetradec-7-enoyl, n-C14:1)  (cytoplasm)
   Genes: HMPREF1394_RS07380 or WP_001928075.1
   MetaNetX MNXR69814

104. Phosphatidylserine decarboxylase (n-C14:1), EC 4.1.1.65
   proton + phosphatidylserine (ditetradec-7-enoyl, n-C14:1) → Carbon dioxide + phosphatidylethanolamine (ditetradec-7-enoyl, n-C14:1)  (cytoplasm)
   Genes: WP_001927168.1
   MetaNetX MNXR94266

105. diacylglycerol kinase (n-C16:0), EC 2.7.1.107
   1,2-Diacyl-sn-glycerol (dihexadecanoyl, n-C16:0) + ATP → ADP + proton + 1,2-dihexadecanoyl-sn-glycerol 3-phosphate  (cytoplasm)
   Genes: WP_001928560.1 or HMPREF1394_RS09460
   MetaNetX MNXR82117

106. diacylglycerol kinase (n-C16:1), EC 2.7.1.107
   1,2-Diacyl-sn-glycerol (dihexadec-9-enoyl, n-C16:1) + ATP → ADP + proton + 1,2-dihexadec-9-enoyl-sn-glycerol 3-phosphate  (cytoplasm)
   Genes: WP_001928560.1 or HMPREF1394_RS09460
   MetaNetX MNXR94182

107. CDP-diacylglycerol synthetase (n-C16:1), EC 2.7.7.41
   CTP + proton + 1,2-dihexadec-9-enoyl-sn-glycerol 3-phosphate → CDP-1,2-dihexadec-9-enoylglycerol + Diphosphate  (cytoplasm)
   Genes: HMPREF1394_RS05275 or WP_000656951.1
   MetaNetX MNXR68652

108. CDP-Diacylglycerol pyrophostatase (n-C16:1), EC 3.6.1.26
   CDP-1,2-dihexadec-9-enoylglycerol + Water → CMP + 2 proton + 1,2-dihexadec-9-enoyl-sn-glycerol 3-phosphate  (cytoplasm)
   Genes: HMPREF1394_RS09835
   MetaNetX MNXR68493

109. Phosphatidylglycerol synthase (n-C16:1), EC 2.7.8.5
   CDP-1,2-dihexadec-9-enoylglycerol + Glycerol 3-phosphate → CMP + proton + Phosphatidylglycerophosphate (dihexadec-9-enoyl, n-C16:1)  (cytoplasm)
   Genes: WP_025452080.1 or HMPREF1394_RS0102245
   MetaNetX MNXR69697

110. phosphatidylglycerol phosphate phosphatase (n-C16:1), EC 3.1.3.27
   Water + Phosphatidylglycerophosphate (dihexadec-9-enoyl, n-C16:1) → Phosphatidylglycerol (dihexadec-9-enoyl, n-C16:1) + hydrogenphosphate  (cytoplasm)
   Genes: WP_001928785.1 or HMPREF1394_RS10480
   MetaNetX MNXR69685

111. Phosphatidylserine syntase (n-C16:1), EC 2.7.8.8
   CDP-1,2-dihexadec-9-enoylglycerol + L-serine → CMP + proton + phosphatidylserine (dihexadec-9-enoyl, n-C16:1)  (cytoplasm)
   Genes: HMPREF1394_RS07380 or WP_001928075.1
   MetaNetX MNXR69816

112. Phosphatidylserine decarboxylase (n-C16:1), EC 4.1.1.65
   proton + phosphatidylserine (dihexadec-9-enoyl, n-C16:1) → Carbon dioxide + phosphatidylethanolamine (dihexadec-9enoyl, n-C16:1)  (cytoplasm)
   Genes: WP_001927168.1
   MetaNetX MNXR84036

113. diacylglycerol kinase (n-C18:0), EC 2.7.1.107
   1,2-Diacyl-sn-glycerol (dioctadecanoyl, n-C18:0) + ATP → ADP + proton + 1,2-dioctadecanoyl-sn-glycerol 3-phosphate  (cytoplasm)
   Genes: HMPREF1394_RS09460 or WP_001928560.1
   MetaNetX MNXR94183

114. diacylglycerol kinase (n-C18:1), EC 2.7.1.107
   1,2-Diacyl-sn-glycerol (dioctadec-11-enoyl, n-C18:1) + ATP → ADP + proton + 1,2-dioctadec-11-enoyl-sn-glycerol 3-phosphate  (cytoplasm)
   Genes: HMPREF1394_RS09460 or WP_001928560.1
   MetaNetX MNXR94184

115. CDP-diacylglycerol synthetase (n-C18:1), EC 2.7.7.41
   CTP + proton + 1,2-dioctadec-11-enoyl-sn-glycerol 3-phosphate → CDP-1,2-dioctadec-11-enoylglycerol + Diphosphate  (cytoplasm)
   Genes: HMPREF1394_RS05275 or WP_000656951.1
   MetaNetX MNXR68654

116. CDP-Diacylglycerol pyrophostatase (n-C18:1), EC 3.6.1.26
   CDP-1,2-dioctadec-11-enoylglycerol + Water → CMP + 2 proton + 1,2-dioctadec-11-enoyl-sn-glycerol 3-phosphate  (cytoplasm)
   Genes: HMPREF1394_RS09835
   MetaNetX MNXR68495

117. Phosphatidylglycerol synthase (n-C18:1), EC 2.7.8.5
   CDP-1,2-dioctadec-11-enoylglycerol + Glycerol 3-phosphate → CMP + proton + Phosphatidylglycerophosphate (dioctadec-11-enoyl, n-C18:1)  (cytoplasm)
   Genes: WP_025452080.1 or HMPREF1394_RS0102245
   MetaNetX MNXR69699

118. phosphatidylglycerol phosphate phosphatase (n-C18:1), EC 3.1.3.27
   Water + Phosphatidylglycerophosphate (dioctadec-11-enoyl, n-C18:1) → Phosphatidylglycerol (dioctadec-11-enoyl, n-C18:1) + hydrogenphosphate  (cytoplasm)
   Genes: WP_001928785.1 or HMPREF1394_RS10480
   MetaNetX MNXR69687

119. Phosphatidylserine syntase (n-C18:1), EC 2.7.8.8
   CDP-1,2-dioctadec-11-enoylglycerol + L-serine → CMP + proton + phosphatidylserine (dioctadec-11-enoyl, n-C18:1)  (cytoplasm)
   Genes: WP_001928075.1 or HMPREF1394_RS07380
   MetaNetX MNXR69818

120. Phosphatidylserine decarboxylase (n-C18:1), EC 4.1.1.65
   proton + phosphatidylserine (dioctadec-11-enoyl, n-C18:1) → Carbon dioxide + phosphatidylethanolamine (dioctadec-11-enoyl, n-C18:1)  (cytoplasm)
   Genes: WP_001927168.1
   MetaNetX MNXR69807

121. Ethanolamine-Phosphate Cytidylyltransferase, EC 2.7.7.14
   (2-Aminoethyl)phosphonate + CTP + proton → CMP-2-aminoethylphosphonate + Diphosphate  (cytoplasm)
   Genes: HMPREF1394_RS04250

122. glycerol-3-phosphate acyltransferase (C12:0), EC 2.3.1.15
   Dodecanoyl-ACP (n-C12:0ACP) + Glycerol 3-phosphate → 1-acyl-sn-glycerol 3-phosphate(2-) + acyl carrier protein  (cytoplasm)
   Genes: WP_025448286.1 or (HMPREF1394_RS05345 and HMPREF1394_RS02915)
   MetaNetX MNXR55513

123. 1-tetradecanoyl-sn-glycerol 3-phosphate O-acyltransferase (n-C12:0), EC 2.3.1.51
   1-acyl-sn-glycerol 3-phosphate(2-) + Dodecanoyl-ACP (n-C12:0ACP) → acyl carrier protein + 1,2-didodecanoyl-sn-glycerol 3-phosphate  (cytoplasm)
   Genes: HMPREF1394_RS03235
   MetaNetX MNXR68311

124. glycerol-3-phosphate acyltransferase (C14:0), EC 2.3.1.15
   Glycerol 3-phosphate + Myristoyl-ACP (n-C14:0ACP) → 1-tetradecanoyl-sn-glycerol 3-phosphate + acyl carrier protein  (cytoplasm)
   Genes: WP_025448286.1 or (HMPREF1394_RS02915 and HMPREF1394_RS05345)
   MetaNetX MNXR69065

125. 1-tetradecanoyl-sn-glycerol 3-phosphate O-acyltransferase (n-C14:0), EC 2.3.1.51
   1-tetradecanoyl-sn-glycerol 3-phosphate + Myristoyl-ACP (n-C14:0ACP) → acyl carrier protein + 1,2-ditetradecanoyl-sn-glycerol 3-phosphate  (cytoplasm)
   Genes: HMPREF1394_RS03235
   MetaNetX MNXR81582

126. glycerol-3-phosphate acyltransferase (C14:1), EC 2.3.1.15
   Glycerol 3-phosphate + cis-tetradec-7-enoyl-[acyl-carrier protein] (n-C14:1) → 1-tetradec-7-enoyl-sn-glycerol 3-phosphate + acyl carrier protein  (cytoplasm)
   Genes: WP_025448286.1 or (HMPREF1394_RS05345 and HMPREF1394_RS02915)
   MetaNetX MNXR69066

127. 1-tetradec-7-enoyl-sn-glycerol 3-phosphate O-acyltransferase (n-C14:1), EC 2.3.1.51
   1-tetradec-7-enoyl-sn-glycerol 3-phosphate + cis-tetradec-7-enoyl-[acyl-carrier protein] (n-C14:1) → acyl carrier protein + 1,2-ditetradec-7-enoyl-sn-glycerol 3-phosphate  (cytoplasm)
   Genes: HMPREF1394_RS03235
   MetaNetX MNXR68313

128. glycerol-3-phosphate acyltransferase (C16:0), EC 2.3.1.15
   Glycerol 3-phosphate + Palmitoyl-ACP (n-C16:0ACP) → 1-hexadecanoyl-sn-glycerol 3-phosphate + acyl carrier protein  (cytoplasm)
   Genes: WP_025448286.1 or (HMPREF1394_RS02915 and HMPREF1394_RS05345)
   MetaNetX MNXR69067

129. 1-hexadecanoyl-sn-glycerol 3-phosphate O-acyltransferase (n-C16:0), EC 2.3.1.51
   1-hexadecanoyl-sn-glycerol 3-phosphate + Palmitoyl-ACP (n-C16:0ACP) → acyl carrier protein + 1,2-dihexadecanoyl-sn-glycerol 3-phosphate  (cytoplasm)
   Genes: HMPREF1394_RS03235
   MetaNetX MNXR81583

130. glycerol-3-phosphate acyltransferase (C16:1), EC 2.3.1.15
   Glycerol 3-phosphate + cis-hexadec-9-enoyl-[acyl-carrier protein] (n-C16:1) → 1-hexadec-9-enoyl-sn-glycerol 3-phosphate + acyl carrier protein  (cytoplasm)
   Genes: WP_025448286.1 or (HMPREF1394_RS02915 and HMPREF1394_RS05345)
   MetaNetX MNXR82925

131. 1-hexadec-7-enoyl-sn-glycerol 3-phosphate O-acyltransferase (n-C16:1), EC 2.3.1.51
   1-hexadec-9-enoyl-sn-glycerol 3-phosphate + cis-hexadec-9-enoyl-[acyl-carrier protein] (n-C16:1) → acyl carrier protein + 1,2-dihexadec-9-enoyl-sn-glycerol 3-phosphate  (cytoplasm)
   Genes: HMPREF1394_RS03235
   MetaNetX MNXR81585

132. glycerol-3-phosphate acyltransferase (C18:0), EC 2.3.1.15
   Glycerol 3-phosphate + Octadecanoyl-ACP (n-C18:0ACP) → 1-octadecanoyl-sn-glycerol 3-phosphate + acyl carrier protein  (cytoplasm)
   Genes: WP_025448286.1 or (HMPREF1394_RS02915 and HMPREF1394_RS05345)
   MetaNetX MNXR82926

133. 1-octadecanoyl-sn-glycerol 3-phosphate O-acyltransferase (n-C18:0), EC 2.3.1.51
   1-octadecanoyl-sn-glycerol 3-phosphate + Octadecanoyl-ACP (n-C18:0ACP) → acyl carrier protein + 1,2-dioctadecanoyl-sn-glycerol 3-phosphate  (cytoplasm)
   Genes: HMPREF1394_RS03235
   MetaNetX MNXR81586

134. glycerol-3-phosphate acyltransferase (C18:1), EC 2.3.1.15
   Glycerol 3-phosphate + cis-octadec-11-enoyl-[acyl-carrier protein] (n-C18:1) → 1-octadec-11-enoyl-sn-glycerol 3-phosphate + acyl carrier protein  (cytoplasm)
   Genes: WP_025448286.1 or (HMPREF1394_RS05345 and HMPREF1394_RS02915)
   MetaNetX MNXR82928

135. 1-octadec-7-enoyl-sn-glycerol 3-phosphate O-acyltransferase (n-C18:1), EC 2.3.1.51
   1-octadec-11-enoyl-sn-glycerol 3-phosphate + cis-octadec-11-enoyl-[acyl-carrier protein] (n-C18:1) → acyl carrier protein + 1,2-dioctadec-11-enoyl-sn-glycerol 3-phosphate  (cytoplasm)
   Genes: HMPREF1394_RS03235
   MetaNetX MNXR81588

136. Glycerol-3-Phosphate Dehydrogenase (NAD), EC 1.1.1.94
   Glycerol 3-phosphate + Nicotinamide adenine dinucleotide ⇌ Dihydroxyacetone phosphate + proton + Nicotinamide adenine dinucleotide - reduced  (cytoplasm)
   Genes: HMPREF1394_RS06310 or HMPREF1394_RS06310
   MetaNetX MNXR2438

137. glycerol-3-phosphate dehydrogenase (NADP), EC 1.1.1.94
   Glycerol 3-phosphate + Nicotinamide adenine dinucleotide phosphate → Dihydroxyacetone phosphate + proton + Nicotinamide adenine dinucleotide phosphate - reduced  (cytoplasm)
   Genes: HMPREF1394_RS06310 or HMPREF1394_RS06310
   Rhea 11099; KEGG R00844; MetaNetX MNXR99877

138. Phosphatidylcholine:Sterol O-Acyltransferase, EC 2.3.1.43
   cholesterol + Phosphatidylcholine → lysophosphatidylcholine + cholesterol ester  (cytoplasm)
   Genes: HMPREF1394_RS06515
   Rhea 21207; KEGG R02114

139. Lysolecithin 2,3-acylmutase
   2-Acyl-Sn-Glycero-3-Phosphocholine ⇌ lysophosphatidylcholine  (cytoplasm)
   Genes: WP_000688394.1 or HMPREF1394_RS04545 or HMPREF1394_RS08425

140. anteisoheptadecanoyl-Diacylglycerol kinase, EC 2.7.1.107
   1,2-Dianteisoheptadecanoyl-sn-glycerol + ATP → ADP + proton + 1,2-dianteisoheptadecanoyl-sn-glycerol 3-phosphate (14-methyl-hexadecanoyl, anteiso-C17)  (cytoplasm)
   Genes: HMPREF1394_RS09460 or WP_001928560.1
   MetaNetX MNXR28711

141. anteisopentadecanoyl-Diacylglycerol kinase, EC 2.7.1.107
   1,2-Dianteisopentadecanoyl-sn-glycerol + ATP → ADP + proton + 1,2-dianteisopentadecanoyl-sn-glycerol 3-phosphate (12-methyl-tetradecanoyl, anteiso-C15)  (cytoplasm)
   Genes: HMPREF1394_RS09460 or WP_001928560.1
   MetaNetX MNXR28714

142. isoheptadecanoyl-Diacylglycerol kinase, EC 2.7.1.107
   1,2-Diisoheptadecanoyl-sn-glycerol + ATP → ADP + proton + 1,2-diisoheptadecanoyl-sn-glycerol 3-phosphate (15-methyl-hexadecanoyl, iso-C17)  (cytoplasm)
   Genes: WP_001928560.1 or HMPREF1394_RS09460
   MetaNetX MNXR28710

143. isohexadecanoyl-Diacylglycerol kinase, EC 2.7.1.107
   1,2-Diisohexadecanoyl-sn-glycerol + ATP → ADP + proton + 1,2-diisohexadecanoyl-sn-glycerol 3-phosphate (14-methyl-pentadecanoyl, iso-C16)  (cytoplasm)
   Genes: HMPREF1394_RS09460 or WP_001928560.1
   MetaNetX MNXR28715

144. isopentadecanoyl-Diacylglycerol kinase, EC 2.7.1.107
   1,2-Diisopentadecanoyl-sn-glycerol + ATP → ADP + proton + 1,2-diisopentadecanoyl-sn-glycerol 3-phosphate (13-methyl-tetradecanoyl, iso-C15)  (cytoplasm)
   Genes: WP_001928560.1 or HMPREF1394_RS09460
   MetaNetX MNXR28713

145. isotetradecanoyl-Diacylglycerol kinase, EC 2.7.1.107
   1,2-Diisotetradecanoyl-sn-glycerol + ATP → ADP + proton + 1,2-diisotetradecanoyl-sn-glycerol 3-phosphate (12-methyl-tridecanoyl, iso-C14)  (cytoplasm)
   Genes: HMPREF1394_RS09460 or WP_001928560.1
   MetaNetX MNXR28712

146. CTP:N-methylethanolamine-phosphate cytidylyltransferase
   N-methylethanolaminium phosphate(1-) + CTP + proton ⇌ CDP-N-methylethanolamine + Diphosphate  (cytoplasm)
   Genes: HMPREF1394_RS07125

147. Phosphoethanolamine Cytidyltransferase, EC 2.7.7.14
   CTP + O-phosphonatoethanaminium(1-) + proton → CDP-ethanolamine(1-) + Diphosphate  (cytoplasm)
   Genes: HMPREF1394_RS04250
   Rhea 24595; KEGG R02038; MetaNetX MNXR102498

148. Alkyl Acylglycerol Phosphoethanolamine Transferase
   1-alkyl 2-acylglycerol + CDP-ethanolamine(1-) + proton → 1-alkyl 2-acylglycerol 3-phosphoethanolamine + CMP + Water  (cytoplasm)
   Genes: WP_001927388.1 or HMPREF1394_RS04200